A KEGG organism pathway
Organism: Methanosarcina mangrovi (Prokaryotes > Archaea > Methanobacteriota > Methanosarcina)
Genes are placed on KEGG's reference pathway by orthology. The organism may not use every step.
Only part of this genome's gene assignments is listed here.

Reaction sequence 1 (genes listed for only part of it):
1. CO2 <=> Formylmethanofuran. Reaction R03015.
2. Formylmethanofuran => 5-Formyl-5,6,7,8-tetrahydromethanopterin. Formylmethanofuran + 5,6,7,8-Tetrahydromethanopterin <=> Methanofuran + 5-Formyl-5,6,7,8-tetrahydromethanopterin (R03390, EC 2.3.1.101). Catalysed by formylmethanofuran--tetrahydromethanopterin N-formyltransferase: fhcD (ACSAZL_20455).
3. 5-Formyl-5,6,7,8-tetrahydromethanopterin <=> 5,10-Methenyltetrahydromethanopterin. 5,10-Methenyltetrahydromethanopterin + H2O <=> 5-Formyl-5,6,7,8-tetrahydromethanopterin + H+ (R03464, EC 3.5.4.27). Catalysed by methenyltetrahydromethanopterin cyclohydrolase: mch (ACSAZL_12040).
4. 5,10-Methenyltetrahydromethanopterin => 5,10-Methylenetetrahydromethanopterin. 5,10-Methylenetetrahydromethanopterin + Coenzyme F420 + H+ <=> 5,10-Methenyltetrahydromethanopterin + Reduced coenzyme F420 (R04456, EC 1.5.98.1). Catalysed by methylenetetrahydromethanopterin dehydrogenase: ACSAZL_22030.
5. 5,10-Methylenetetrahydromethanopterin => 5-Methyl-5,6,7,8-tetrahydromethanopterin. 5,10-Methylenetetrahydromethanopterin + Reduced coenzyme F420 <=> 5-Methyl-5,6,7,8-tetrahydromethanopterin + Coenzyme F420 (R04464, EC 1.5.98.2). Catalysed by 5,10-methylenetetrahydromethanopterin reductase: mer (ACSAZL_02980).
6. 5-Methyl-5,6,7,8-tetrahydromethanopterin + Coenzyme M => 2-(Methylthio)ethanesulfonate. 5-Methyl-5,6,7,8-tetrahydromethanopterin + Coenzyme M + 2 Sodium cation(side 1) <=> 5,6,7,8-Tetrahydromethanopterin + 2-(Methylthio)ethanesulfonate + 2 Sodium cation(side 2) (R04347, EC 7.2.1.4). Catalysed by tetrahydromethanopterin S-methyltransferase subunit C: mtrC (ACSAZL_19185); tetrahydromethanopterin S-methyltransferase subunit D: mtrD (ACSAZL_19180); tetrahydromethanopterin S-methyltransferase subunit E: mtrE (ACSAZL_19175); tetrahydromethanopterin S-methyltransferase subunit F: mtrF (ACSAZL_19200); tetrahydromethanopterin S-methyltransferase subunit G: mtrG (ACSAZL_19205).
7. 2-(Methylthio)ethanesulfonate + Coenzyme B => Methane + Coenzyme M 7-mercaptoheptanoylthreonine-phosphate heterodisulfide. Reaction R04541.
8. Coenzyme M 7-mercaptoheptanoylthreonine-phosphate heterodisulfide => Coenzyme B + Coenzyme M. Coenzyme B + Coenzyme M + 2 Oxidized ferredoxin <=> Coenzyme M 7-mercaptoheptanoylthreonine-phosphate heterodisulfide + 2 Reduced ferredoxin + 2 H+ (R11931, EC 1.8.7.3). Catalysed by heterodisulfide reductase subunit A2: hdrA2 (ACSAZL_06155); heterodisulfide reductase subunit C2: hdrC (ACSAZL_00500); heterodisulfide reductase subunit C1: hdrC (ACSAZL_04455). Alternatively: Coenzyme B + Coenzyme M + 2 Coenzyme F420 + 2 Reduced ferredoxin + 2 H+ <=> Coenzyme M 7-mercaptoheptanoylthreonine-phosphate heterodisulfide + 2 Reduced coenzyme F420 + 2 Oxidized ferredoxin (R11928, EC 1.8.98.4). Catalysed by heterodisulfide reductase subunit A2: hdrA2; heterodisulfide reductase subunit C2: hdrC. Alternatively: Coenzyme B + Coenzyme M + 2 Reduced ferredoxin + 2 H+ <=> Coenzyme M 7-mercaptoheptanoylthreonine-phosphate heterodisulfide + 2 Oxidized ferredoxin + 2 Hydrogen (R11943, EC 1.8.98.5). Catalysed by heterodisulfide reductase subunit A2: hdrA2; heterodisulfide reductase subunit C2: hdrC. Alternatively: Coenzyme B + Coenzyme M + 2 Reduced ferredoxin + 2 CO2 + 2 H+ <=> Coenzyme M 7-mercaptoheptanoylthreonine-phosphate heterodisulfide + 2 Oxidized ferredoxin + 2 Formate (R11944, EC 1.8.98.6). Catalysed by heterodisulfide reductase subunit A2: hdrA2; heterodisulfide reductase subunit C2: hdrC.

Reaction sequence 2:
1. D-Fructose 6-phosphate <=> D-arabino-Hex-3-ulose 6-phosphate. D-arabino-Hex-3-ulose 6-phosphate <=> D-Fructose 6-phosphate (R05339, EC 5.3.1.27). Catalysed by 6-phospho-3-hexuloisomerase: hxlB (ACSAZL_13840); 3-hexulose-6-phosphate synthase / 6-phospho-3-hexuloisomerase: hxlA (ACSAZL_21320).
2. D-arabino-Hex-3-ulose 6-phosphate <=> D-Ribulose 5-phosphate. D-Ribulose 5-phosphate + Formaldehyde <=> D-arabino-Hex-3-ulose 6-phosphate (R05338, EC 4.1.2.43). Catalysed by 3-hexulose-6-phosphate synthase / 6-phospho-3-hexuloisomerase: hxlA.
3. D-Ribulose 5-phosphate <=> D-Ribose 5-phosphate. D-Ribose 5-phosphate <=> D-Ribulose 5-phosphate (R01056, EC 5.3.1.6). Catalysed by ribose 5-phosphate isomerase A: rpiA (ACSAZL_11110).

Reaction sequence 3 (genes listed for only part of it):
1. Phosphoenolpyruvate => Oxaloacetate. Orthophosphate + Oxaloacetate <=> H2O + Phosphoenolpyruvate + CO2 (R00345, EC 4.1.1.31). Catalysed by phosphoenolpyruvate carboxylase: ppcA (ACSAZL_07850).
2. Oxaloacetate <=> (S)-Malate. Reaction R00343.
3. (S)-Malate <=> Pyruvate + CO2. Reaction R00216.
4. Pyruvate => Phosphoenolpyruvate. ATP + Pyruvate + Orthophosphate <=> AMP + Phosphoenolpyruvate + Diphosphate (R00206, EC 2.7.9.1). Catalysed by pyruvate, orthophosphate dikinase: ppdK (ACSAZL_17800).

Further reactions:
- Fumarate <=> (S)-Malate. (S)-Malate <=> Fumarate + H2O (R01082, EC 4.2.1.2). Catalysed by fumarate hydratase subunit beta: ACSAZL_10365; fumarate hydratase, class II: fumC (ACSAZL_15795).
- Acetyl-CoA <=> Pyruvate. 2 Reduced ferredoxin + Acetyl-CoA + CO2 + 2 H+ <=> 2 Oxidized ferredoxin + Pyruvate + CoA (R01196, EC 1.2.7.1). Catalysed by pyruvate ferredoxin oxidoreductase alpha subunit: porA (ACSAZL_20350).
- D-Glyceraldehyde 3-phosphate <=> Glycerone phosphate (R01015, EC 5.3.1.1). Catalysed by triosephosphate isomerase (TIM): tpiA (ACSAZL_20835).
- D-Fructose 1,6-bisphosphate => D-Fructose 6-phosphate. D-Fructose 1,6-bisphosphate + H2O <=> D-Fructose 6-phosphate + Orthophosphate (R00762, EC 3.1.3.11). Catalysed by fructose-1,6-bisphosphatase II: glpX (ACSAZL_15045).
- Pyruvate => Oxaloacetate. ATP + Pyruvate + HCO3- <=> ADP + Orthophosphate + Oxaloacetate (R00344, EC 6.4.1.1). Catalysed by pyruvate carboxylase subunit B: oadA (ACSAZL_17445).
- 3-Phospho-D-glycerate <=> 2-Phospho-D-glycerate. 2-Phospho-D-glycerate <=> 3-Phospho-D-glycerate (R01518, EC 5.4.2.12). Catalysed by 2,3-bisphosphoglycerate-independent phosphoglycerate mutase: ACSAZL_19905.
- Phosphoenolpyruvate => Pyruvate. ATP + Pyruvate <=> ADP + Phosphoenolpyruvate (R00200, EC 2.7.1.40). Catalysed by pyruvate kinase: pyk (ACSAZL_02495).
- Acetyl phosphate <=> Acetyl-CoA. Acetyl-CoA + Orthophosphate <=> CoA + Acetyl phosphate (R00230, EC 2.3.1.8). Catalysed by phosphate acetyltransferase: pta (ACSAZL_03555).
- Acetyl-CoA => 5-Methyl-5,6,7,8-tetrahydromethanopterin. Acetyl-CoA + 5,6,7,8-Tetrahydromethanopterin <=> CoA + 5-Methyl-5,6,7,8-tetrahydromethanopterin + CO (R09096). Catalysed by acetyl-CoA decarbonylase/synthase, CODH/ACS complex subunit beta: cdhC (ACSAZL_02645), cdhC (ACSAZL_10180); acetyl-CoA decarbonylase/synthase, CODH/ACS complex subunit delta: cdhD (ACSAZL_02635), cdhD (ACSAZL_10190).
- CO2 <=> CO. CO + H2O + 2 Oxidized ferredoxin <=> CO2 + 2 Reduced ferredoxin + 2 H+ (R07157, EC 1.2.7.4). Catalysed by anaerobic carbon-monoxide dehydrogenase catalytic subunit: cooS (ACSAZL_05445), cooS (ACSAZL_14260).
- 5-Methyltetrahydrofolate + CO => Acetyl-CoA + Tetrahydrofolate. Tetrahydrofolate + Acetyl-CoA <=> 5-Methyltetrahydrofolate + CoA + CO (R10243, EC 2.1.1.258, 2.3.1.169). Catalysed by acetyl-CoA decarbonylase/synthase, CODH/ACS complex subunit delta: cdhD.
- O-Phospho-L-serine => L-Serine. O-Phospho-L-serine + H2O <=> L-Serine + Orthophosphate (R00582, EC 3.1.3.3). Catalysed by phosphoserine phosphatase: serB (ACSAZL_22035).
- Methanol => 2-(Methylthio)ethanesulfonate. Methanol + Coenzyme M <=> 2-(Methylthio)ethanesulfonate + H2O (R09098, EC 2.1.1.90). Catalysed by methanol---5-hydroxybenzimidazolylcobamide Co-methyltransferase: mtaB (ACSAZL_05135), mtaB (ACSAZL_18775), mtaB (ACSAZL_22185).
- O-Acetyl-L-serine + Hydrogen sulfide => L-Cysteine. O-Acetyl-L-serine + Hydrogen sulfide <=> L-Cysteine + Acetate (R00897, EC 2.5.1.47). Catalysed by cysteine synthase: cysK (ACSAZL_07970).
- CO => Acetyl-CoA. Acetyl-CoA + Tetrahydrosarcinapterin <=> CoA + 5-Methyl-H4SPT + CO (R10219). Catalysed by acetyl-CoA decarbonylase/synthase, CODH/ACS complex subunit beta: cdhC; acetyl-CoA decarbonylase/synthase, CODH/ACS complex subunit delta: cdhD.
- Links Coenzyme M + 5-Methyl-H4SPT and 2-(Methylthio)ethanesulfonate + Tetrahydrosarcinapterin. 5-Methyl-H4SPT + Coenzyme M + 2 Sodium cation(side 1) <=> Tetrahydrosarcinapterin + 2-(Methylthio)ethanesulfonate + 2 Sodium cation(side 2) (R12291, EC 7.2.1.4). Catalysed by tetrahydromethanopterin S-methyltransferase subunit C: mtrC; tetrahydromethanopterin S-methyltransferase subunit D: mtrD; tetrahydromethanopterin S-methyltransferase subunit E: mtrE; tetrahydromethanopterin S-methyltransferase subunit F: mtrF; tetrahydromethanopterin S-methyltransferase subunit G: mtrG.

The pathway described above: Carbon metabolism - Methanosarcina mangrovi
KEGG pathway mmaj01200
Class: Pathway map

Modules complete in this genome:
- Methanogenesis, methylamine/dimethylamine/trimethylamine => methane (M00563)
- Methanogenesis, CO2 => methane (M00567)
- Phosphate acetyltransferase-acetate kinase pathway, acetyl-CoA => acetate (M00579)
- Pentose phosphate pathway, archaea, fructose-6P => ribose-5P (M00580)
